AGORA2 Pseudomonas aeruginosa PADK2 CF510: N-glycan degradation
Organism: Pseudomonas aeruginosa PADK2 CF510
5 reactions and 4 genes.
Reactions are grouped by the subsystem they have in other AGORA2 strains.

1. CMP-N-acetylneuraminate:alpha-N-acetylneuraminyl-2,3-beta-D-galactoside alpha-2,8-N-acetylneuraminyltransferase
   CMP-N-acetyl-beta-neuraminate(2-) + alpha-N-acetylneuraminosyl-(2->3)-beta-D-galactosyl-(1->4)-beta-D-glucosylceramide(1-) ⇌ CMP + GD3 + proton  (cytoplasm)
   Genes: CF510_RS59905

2. CMP-N-acetylneuraminate:alpha-N-acetylneuraminyl-2,3-beta-D-galactoside alpha-2,8-N-acetylneuraminyltransferase
   alpha-N-Acetylneuraminyl-2,3-beta-D-galactosyl-R + CMP-N-acetyl-beta-neuraminate(2-) ⇌ alpha-N-Acetylneuraminyl-2,8-alpha-N-acetylneuraminyl-2,3-beta-D- galactosyl-R + CMP + proton  (cytoplasm)
   Genes: CF510_RS59905

3. Acylneuraminyl hydrolase
   N-acetylneuraminate + GT1b ⇌ GQ1 + Water  (cytoplasm)
   Genes: WP_003113557.1

4. Acylneuraminyl hydrolase
   N-acetylneuraminate + D-galactosyl-N-acylsphingosine + proton ⇌ N-Acetylneuraminyl-Galactosylceramide + Water  (cytoplasm)
   Genes: WP_003113557.1

5. UDP-alpha-D-galactose:D-galactosyl-(1->4)-beta-D-glucosyl-R 3-beta-galactosyltransferase
   D-Galactosyl-1,4-beta-D-glucosyl-R + UDP-D-galactose(2-) ⇌ D-Galactosyl-1,3-beta-D-galactosyl-1,4-beta-D-glucosyl-R + proton + UDP  (cytoplasm)
   Genes: CF510_RS49610 or WP_003109334.1